Lipoic acid metabolism in Escherichia coli (strain ATCC 9637 / CCM 2024 / DSM 1116 / NCIMB 8666 / NRRL B-766 / W)
Subsystem of Path2Models BMID000000142511, a genome-scale metabolic model of Escherichia coli (strain ATCC 9637 / CCM 2024 / DSM 1116 / NCIMB 8666 / NRRL B-766 / W). It holds 6 reactions and 4 genes.
The model assigns no subsystems; reactions are grouped by the KEGG pathway of their KEGG reaction, so a group may be only a fragment of its pathway. Arrows are two-way because the pipeline did not curate directions.

reaction | equation | compartment | EC | gene rule | PMID
MNXR60509_i: R07771 | AMP + a [lipoyl-carrier protein] N6-lipoyl-L-lysine <=> lipoyl-AMP(1-) + apoprotein | intracellular | 2.7.7.63 | WFL_23125 | -
MNXR8719_i: ATP:lipoate adenylyltransferase | H(+) + lipoate + ATP <=> diphosphate(3-) + lipoyl-AMP(1-) | intracellular | 2.7.7.63 | WFL_23125 or MetaCyc_GJE5_4733_MONOMER | -
MNXR60508_i: lipoyl-[acp]:protein N6-lipoyltransferase | holo-[acyl-carrier protein] + a [lipoyl-carrier protein] N6-lipoyl-L-lysine <=> Lipoyl-[acp] + apoprotein | intracellular | 2.3.1.181 | WFL_03400 | -
MNXR60507_i: octanoyl-[acp]:sulfur sulfurtransferase | 2 5'-deoxyadenosine + 2 L-methionine zwitterion + Lipoyl-[acp] <=> 2 S-adenosyl-L-methionine + 2 a sulfur acceptor + octanoyl-[acyl-carrier protein] | intracellular | 2.8.1.8 | WFL_03390 | -
MNXR60506_i: protein N6-(octanoyl)lysine:sulfur sulfurtransferase | 2 5'-deoxyadenosine + 2 L-methionine zwitterion + a [lipoyl-carrier protein] N6-lipoyl-L-lysine <=> 2 S-adenosyl-L-methionine + Protein N6-(octanoyl)lysine + 2 a sulfur acceptor | intracellular | 2.8.1.8 | WFL_03390 | -
MNXR48828_i: octanoyl-[acp]:protein N6-octanoyltransferase | apoprotein + octanoyl-[acyl-carrier protein] <=> Protein N6-(octanoyl)lysine + holo-[acyl-carrier protein] | intracellular | 2.3.1.181 | WFL_03400 | -

Genes: WFL_03390, WFL_03400, WFL_23125, MetaCyc_GJE5_4733_MONOMER